One subsystem of AGORA 1.03 Corynebacterium amycolatum SK46, a genome-scale metabolic model of Corynebacterium amycolatum SK46: 4 reactions and 2 genes.

reaction | equation | compartment | EC | gene rule | PMID
Myo-inositol-1-phosphate isomerase | 1D-myo-inositol 1-phosphate(2-) <-> D-Glucose 6-phosphate | cytosol | - | g.2252.peg.1166 | -
Myo-Inositol 1-Phosphatase | H2O + 1D-myo-inositol 1-phosphate(2-) -> myo-inositol + phosphate | cytosol | 3.1.3.25 | g.2252.peg.489 | -
Myo-Inositol 3-Phosphatase | H2O + 1D-myo-inositol 3-phosphate(2-) -> myo-inositol + phosphate | cytosol | 3.1.3.25 | g.2252.peg.489 | -
Myo-Inositol 4-Phosphatase | H2O + 1D-myo-inositol 4-phosphate(2-) -> myo-inositol + phosphate | cytosol | 3.1.3.25 | g.2252.peg.489 | -

Genes: g.2252.peg.1166, g.2252.peg.489

Subsystem: Inositol phosphate metabolism